Alanine and aspartate metabolism in Escherichia coli BCE030 MS 09
Subsystem of AGORA2 Escherichia coli BCE030 MS 09, a genome-scale metabolic model of Escherichia coli BCE030 MS 09, version 2.01. It holds 12 reactions and 16 genes.

1. Alanine Racemase, EC 5.1.1.1
   L-alanine <=> D-alanine  (cytosol)
   Genes: 1116116.3.1308.peg or 1116116.3.4456.peg

2. D-alanine--D-alanine ligase (EC 6.3.2.4)
   2 D-alanine + ATP => ADP + D-Alanyl-D-alanine + H+ + phosphate  (cytosol)

3. D-Amino acid dehydrogenase, EC 1.4.99.1
   D-alanine + FAD + H2O => FADH2 + Ammonium + Pyruvate  (cytosol)
   Genes: ECBCE030MS09_RS17965 or WP_001416159.1

4. N-Acetyl-L-Aspartate Amidohydrolase, EC 3.5.1.15
   N-acetyl-L-aspartate(2-) + H2O => Acetate + L-aspartate  (cytosol)
   Genes: ECBCE030MS09_RS15335

5. Argininosuccinate Synthase, EC 6.3.4.5
   L-aspartate + ATP + L-citrulline => AMP + N(omega)-(L-Arginino)succinate + H+ + Diphosphate  (cytosol)
   Genes: 1116116.3.3489_23.peg

6. Argininosuccinate Lyase, EC 4.3.2.1
   N(omega)-(L-Arginino)succinate <=> L-arginine + Fumarate  (cytosol)
   Genes: 1116116.3.1266_25.peg or 1116116.3.4371_26.peg

7. Asparagine Synthase (Glutamine-Hydrolysing), EC 6.3.5.4
   L-aspartate + ATP + L-glutamine + H2O => AMP + L-asparagine + L-glutamate + H+ + Diphosphate  (cytosol)
   Genes: 1116116.3.695_11.peg

8. L Aspartate ammonia ligase ADP forming
   L-aspartate + ATP + Ammonium <=> ADP + L-asparagine + H+ + phosphate  (cytosol)
   Genes: ECBCE030MS09_RS08975

9. L-Asparagine Amidohydrolase / Cyanoamino Acid Metabolism / Nitrogen Metabolism Ec:3.5.1.1 Ec:3.5.1.38
   L-asparagine + H2O => L-aspartate + Ammonium  (cytosol)
   Genes: 1116116.3.1902_16.peg or 1116116.3.3188_15.peg

10. asparagine synthetase, EC 6.3.1.1
   L-aspartate + ATP + Ammonium => AMP + L-asparagine + H+ + Diphosphate  (cytosol)
   Genes: 1116116.3.4160.peg

11. L-aspartase, EC 4.3.1.1
   L-aspartate => Fumarate + Ammonium  (cytosol)
   Genes: WP_001417208.1 or ECBCE030MS09_RS03225

12. Aspartate Transaminase, EC 2.6.1.1
   2-Oxoglutarate + L-aspartate <=> L-glutamate + Oxaloacetate  (cytosol)
   Genes: 1116116.3.1000.peg

Genes: 1116116.3.1308.peg, 1116116.3.4456.peg, 1116116.3.1266_25.peg, 1116116.3.4371_26.peg, 1116116.3.3489_23.peg, 1116116.3.695_11.peg, 1116116.3.4160.peg, ECBCE030MS09_RS08975, WP_001417208.1, ECBCE030MS09_RS03225, 1116116.3.1000.peg, ECBCE030MS09_RS17965, WP_001416159.1, ECBCE030MS09_RS15335, 1116116.3.1902_16.peg, 1116116.3.3188_15.peg